Reactions with no subsystem in Lactiplantibacillus plantarum (part 1 of 2)
Subsystem of Lactobacillus plantarum strain S2T10D (Tjmoutinho/Lactobacillus), a genome-scale metabolic model of Lactiplantibacillus plantarum. It holds 280 reactions and 246 genes.

1. N-Acyl-L-aspartate amidohydrolase (rxn00390_c), EC 3.5.1.15
   H2O + N-Acyl-L-aspartate ⇌ L-Aspartate + Carboxylic acid  (cytosol)
   Genes: 1590_._478_._peg_._1753

2. aminopeptidase (rxn12637_c), EC 3.4.13.18
   H2O + gly-asp-L ⇌ Glycine + L-Aspartate  (cytosol)
   Genes: 1590_._478_._peg_._253 or 1590_._478_._peg_._626

3. Gly-Phe aminopeptidase (rxn12846_c), EC 3.4.11.2
   H2O + Gly-Phe ⇌ Glycine + L-Phenylalanine  (cytosol)
   Genes: 1590_._478_._peg_._253 or 1590_._478_._peg_._626

4. aminopeptidase (rxn12641_c), EC 3.4.13.18
   H2O + L-alanylglycine ⇌ Glycine + L-Alanine  (cytosol)
   Genes: 1590_._478_._peg_._253 or 1590_._478_._peg_._626

5. Gly-Try aminopeptidase (rxn12847_c), EC 3.4.11.2
   H2O + Gly-Tyr ⇌ Glycine + L-Tyrosine  (cytosol)
   Genes: 1590_._478_._peg_._253 or 1590_._478_._peg_._626

6. aminopeptidase (rxn12646_c), EC 3.4.13.18
   H2O + Gly-Gln ⇌ Glycine + L-Glutamine  (cytosol)
   Genes: 1590_._478_._peg_._253 or 1590_._478_._peg_._626

7. Gly-Cys aminopeptidase (rxn12844_c), EC 3.4.11.2
   H2O + Gly-Cys ⇌ Glycine + L-Cysteine  (cytosol)
   Genes: 1590_._478_._peg_._253 or 1590_._478_._peg_._626

8. methionyl aminopeptidase (rxn12634_c)
   H2O + gly-glu-L ⇌ L-Glutamate + Glycine  (cytosol)
   Genes: 1590_._478_._peg_._253 or 1590_._478_._peg_._626

9. 10-Formyltetrahydrofolate:L-glutamate ligase (ADP-forming) (rxn01210_c), EC 6.3.2.12, 6.3.2.17
   ATP + L-Glutamate + 10-Formyltetrahydrofolate → ADP + Phosphate + H+ + 10-Formyl-THF-L-glutamate  (cytosol)
   Genes: (1590_._478_._peg_._3235 or 1590_._478_._peg_._484) and (1590_._478_._peg_._3235 or 1590_._478_._peg_._484)

10. methionyl aminopeptidase (rxn12640_c)
   H2O + ala-L-glu-L ⇌ L-Glutamate + L-Alanine  (cytosol)
   Genes: 1590_._478_._peg_._253 or 1590_._478_._peg_._626

11. 4-Hydroxy-L-glutamate:2-oxoglutarate aminotransferase (rxn02339_c), EC 2.6.1.23
   2-Oxoglutarate + 4-Hydroxy-L-glutamate ⇌ L-Glutamate + 4-Hydroxy-2-oxoglutarate  (cytosol)
   Genes: 1590_._478_._peg_._1322 or 1590_._478_._peg_._1579 or 1590_._478_._peg_._1971 or 1590_._478_._peg_._1972 or 1590_._478_._peg_._3062 or 1590_._478_._peg_._863 or 1590_._478_._peg_._865

12. ATP:L-glutamate 1-phosphotransferase (rxn00181_c), EC 2.7.2.13
   ATP + L-Glutamate + H+ ⇌ ADP + L-Glutamyl 1-phosphate  (cytosol)
   Genes: 1590_._478_._peg_._2986

13. GramPositiveBiomass auto biomass (bio1)
   41.2914 ATP + 0.00793966 NAD + 0.00793966 NADP + 0.00793966 CoA + 0.00793966 FAD + 0.00793966 Pyridoxal phosphate + 0.00793966 S-Adenosyl-L-methionine + 0.261005 L-Glutamate + 0.00793966 Heme + 0.00793966 Mn2+ + 0.409331 Glycine + 0.00793966 Zn2+ + 0.267561 L-Alanine + 0.0424026 GTP + 0.323695 L-Lysine + 0.148326 L-Aspartate + 0.00793966 GSH + 0.00793966 Sulfate + 0.193398 L-Arginine + 0.0261242 CTP + 0.261005 L-Glutamine + 0.216753 L-Serine + 0.00793966 TPP + 0.00793966 Cu2+ + 0.113498 L-Methionine + 0.0282247 UTP + 0.00793966 Ca2+ + 0.0544956 L-Tryptophan + 0.176189 L-Phenylalanine + 41.257 H+ + 0.11104 L-Tyrosine + 0.056954 L-Cysteine + 0.00793966 Tetrahydrofolate + 0.00793966 Cl- + 0.34746 L-Leucine + 0.014921 dATP + 0.00793966 Putrescine + 0.0819482 L-Histidine + 0.161028 L-Proline + 0.148326 L-Asparagine + 0.00793966 Co2+ + 0.307716 L-Valine + 0.186842 L-Threonine + 0.00793966 Calomide + 0.00793966 10-Formyltetrahydrofolate + 0.00793966 K+ + 0.00793966 Riboflavin + 0.011954 dGTP + 0.00793966 Mg + 0.00793966 Spermidine + 0.270429 L-Isoleucine + 0.00793966 5-Methyltetrahydrofolate + 0.011954 dCTP + 0.014921 TTP + 0.00793966 Siroheme + 0.00180606 Bactoprenyl diphosphate + 0.00793966 Fe2+ + 0.00793966 fe3 + 0.00180606 tcam + 0.00793966 ACP + 0.00793966 2-Demethylmenaquinone 8 + 0.00793966 Menaquinone 8 + 0.00858713 phosphatidylethanolamine dioctadecanoyl + 0.00858713 Phosphatidylglycerol dioctadecanoyl + 0.00793966 Ubiquinone-8 + 0.00180606 Peptidoglycan polymer (n subunits) + 0.00180606 glycerol teichoic acid (n=45), linked, unsubstituted + 0.00180606 glycerol teichoic acid (n=45), linked, D-ala substituted + 0.00180606 glycerol teichoic acid (n=45), linked, glucose substituted + 0.00858713 Diisoheptadecanoylphosphatidylethanolamine + 0.00858713 Dianteisoheptadecanoylphosphatidylethanolamine + 0.00858713 Diisoheptadecanoylphosphatidylglycerol + 0.00858713 Dianteisoheptadecanoylphosphatidylglycerol + 0.00180606 Stearoyllipoteichoic acid (n=24), linked, unsubstituted + 0.00180606 Isoheptadecanoyllipoteichoic acid (n=24), linked, unsubstituted + 0.00180606 Anteisoheptadecanoyllipoteichoic acid (n=24), linked, unsubstituted + 0.00180606 Stearoyllipoteichoic acid (n=24), linked, glucose substituted + 0.00180606 Isoheptadecanoyllipoteichoic acid (n=24), linked, glucose substituted + 0.00180606 Anteisoheptadecanoyllipoteichoic acid (n=24), linked, glucose substituted + 0.00180606 Stearoyllipoteichoic acid (n=24), linked, N-acetyl-D-glucosamine + 0.00180606 Isoheptadecanoyllipoteichoic acid (n=24), linked, N-acetyl-D-glucosamine + 0.00180606 Anteisoheptadecanoyllipoteichoic acid (n=24), linked, N-acetyl-D-glucosamine + 0.00180606 Stearoyllipoteichoic acid (n=24), linked, D-alanine substituted + 0.00180606 Isoheptadecanoyllipoteichoic acid (n=24), linked, D-alanine substituted + 0.00180606 Anteisoheptadecanoyllipoteichoic acid (n=24), linked, D-alanine substituted + 0.00858713 Stearoylcardiolipin (B. subtilis) + 0.00858713 Isoheptadecanoylcardiolipin (B. subtilis) + 0.00858713 Anteisoheptadecanoylcardiolipin (B. subtilis) + Protein biosynthesis + DNA replication + RNA transcription → 45.354 H2O + 41.257 ADP + 41.2491 Phosphate + 0.184896 PPi + 0.00793966 Dimethylbenzimidazole + 0.00793966 Cobinamide + Biomass + 0.00793966 apo-ACP + 0.00722423 Peptidoglycan polymer (n-1 subunits)  (cytosol)

14. Teichoic acid (glucose substituted) export (rxn10195_c), EC 3.6.3.40
   Prenol-45n teichoic acid-glucose substituted + Peptidoglycan polymer (n-1 subunits) ⇌ H+ + Undecaprenylphosphate + glycerol teichoic acid (n=45), linked, glucose substituted  (cytosol)
   Genes: 1590_._478_._peg_._113 and 1590_._478_._peg_._114

15. Teichoic acid (unsubstituted) export (rxn10194_c), EC 3.6.3.40
   Prenol-45n teichoic acid + Peptidoglycan polymer (n-1 subunits) ⇌ H+ + Undecaprenylphosphate + glycerol teichoic acid (n=45), linked, unsubstituted  (cytosol)
   Genes: 1590_._478_._peg_._113 and 1590_._478_._peg_._114

16. Teichoic acid (D-alanine substituted) export (rxn10196_c), EC 3.6.3.40
   Prenol-45n teichoic acid-alanine substituted + Peptidoglycan polymer (n-1 subunits) ⇌ H+ + Undecaprenylphosphate + glycerol teichoic acid (n=45), linked, D-ala substituted  (cytosol)
   Genes: 1590_._478_._peg_._113 and 1590_._478_._peg_._114

17. Peptidoglycan subunit synthesis (rxn10199_c)
   Undecaprenyl-diphospho-N-acetylmuramoyl--N-acetylglucosamine-L-ala-D-glu-meso-2-6-diaminopimeloyl-D-ala-D-ala + Peptidoglycan polymer (n-1 subunits) ⇌ Bactoprenyl diphosphate + Peptidoglycan polymer (n subunits)  (cytosol)
   Genes: 1590_._478_._peg_._1591 or 1590_._478_._peg_._868

18. methionyl aminopeptidase (rxn12644_c)
   H2O + ala-L-Thr-L ⇌ L-Alanine + L-Threonine  (cytosol)
   Genes: 1590_._478_._peg_._253 or 1590_._478_._peg_._626

19. aminopeptidase (rxn12639_c), EC 3.4.13.18
   H2O + Ala-Gln ⇌ L-Alanine + L-Glutamine  (cytosol)
   Genes: 1590_._478_._peg_._253 or 1590_._478_._peg_._626

20. aminopeptidase (rxn12633_c), EC 3.4.13.18
   H2O + ala-L-asp-L ⇌ L-Alanine + L-Aspartate  (cytosol)
   Genes: 1590_._478_._peg_._253 or 1590_._478_._peg_._626

21. aminopeptidase (rxn12642_c), EC 3.4.13.18
   H2O + Ala-His ⇌ L-Alanine + L-Histidine  (cytosol)
   Genes: 1590_._478_._peg_._253 or 1590_._478_._peg_._626

22. methionyl aminopeptidase (rxn12636_c)
   H2O + H+ + met-L-ala-L ⇌ L-Alanine + L-Methionine  (cytosol)
   Genes: 1590_._478_._peg_._253 or 1590_._478_._peg_._626

23. aminopeptidase (rxn12635_c), EC 3.4.13.18
   H2O + Gly-Met ⇌ Glycine + L-Methionine  (cytosol)
   Genes: 1590_._478_._peg_._253 or 1590_._478_._peg_._626

24. Gly-Leu aminopeptidase (rxn12845_c), EC 3.4.11.2
   H2O + Gly-Leu ⇌ Glycine + L-Leucine  (cytosol)
   Genes: 1590_._478_._peg_._253 or 1590_._478_._peg_._626

25. Glycodeoxycholate amidohydrolase (rxn03094_c), EC 3.5.1.24
   H2O + Glycodeoxycholate ⇌ Glycine + Deoxycholate  (cytosol)
   Genes: 1590_._478_._peg_._2481

26. methionyl aminopeptidase (rxn12645_c)
   H2O + gly-asn-L ⇌ Glycine + L-Asparagine  (cytosol)
   Genes: 1590_._478_._peg_._253 or 1590_._478_._peg_._626

27. Taurodeoxycholate amidohydrolase (rxn03095_c), EC 3.5.1.24
   H2O + Taurodeoxycholate ⇌ Taurine + Deoxycholate  (cytosol)
   Genes: 1590_._478_._peg_._2481

28. L-Histidinol:NAD+ oxidoreductase (rxn00859_c), EC 1.1.1.23
   H2O + 2 NAD + L-Histidinol ⇌ 2 NADH + 3 H+ + L-Histidine  (cytosol)
   Genes: 1590_._478_._peg_._784

29. thiazole phosphate synthesis (rxn09310_c)
   ATP + L-Tyrosine + L-Cysteine + 1-deoxy-D-xylulose5-phosphate → H2O + CO2 + PPi + AMP + L-Alanine + 2 H+ + 4-Methyl-5--2-phosphoethyl-thiazole + 4-Hydroxy-benzylalcohol  (cytosol)
   Genes: 1590_._478_._peg_._750

30. O-Succinyl-L-homoserine succinate-lyase (adding cysteine) (rxn01816_c), EC 2.5.1.48
   Succinate + H+ + Cystathionine ⇌ L-Cysteine + O-Succinyl-L-homoserine  (cytosol)
   Genes: 1590_._478_._peg_._1933

31. O-Acylcarnitine acylhydrolase (rxn06062_c), EC 3.1.1.28
   H2O + O-Acylcarnitine ⇌ Carboxylic acid + H+ + Carnitine  (cytosol)
   Genes: 1590_._478_._peg_._1506

32. rxn07056 (rxn07056_c), EC 3.5.1.1, 3.5.1.12, 3.5.1.19
   H2O + Amide ⇌ NH3 + Carboxylic acid  (cytosol)
   Genes: 1590_._478_._peg_._1328 or 1590_._478_._peg_._2219

33. palmitoyl-lipoteichoic acid synthesis (n=24), linked, glucose substituted (rxn10298_c), EC 2.4.1.52
   24 UDP-glucose + Palmitoyllipoteichoic acid (n=24), linked, unsubstituted ⇌ 24 UDP + Palmitoyllipoteichoic acid (n=24), linked, glucose substituted  (cytosol)
   Genes: 1590_._478_._peg_._1529 or 1590_._478_._peg_._796 or 1590_._478_._peg_._797 or 1590_._478_._peg_._798

34. [Acyl-carrier-protein] acetyltransferase (rxn05457_c)
   CoA + Myristoyl-ACP ⇌ Myristoyl-CoA + ACP  (cytosol)
   Genes: 1590_._478_._peg_._1003

35. stearyl-ACP:[acyl-carrier-protein] transferase (rxn05459_c), EC 2.3.1.3
   CoA + H+ + Octodecanoyl-ACP ⇌ strcoa + ACP  (cytosol)
   Genes: 1590_._478_._peg_._1003

36. 13-methyl-tetra-decanoyl-ACP:[acyl-carrier-protein] transferase (rxn05453_c), EC 2.3.1.0
   CoA + 2 H+ + 13-methyl-tetra-decanoyl-ACP ⇌ fa3coa + ACP  (cytosol)
   Genes: 1590_._478_._peg_._1003

37. 2-methylbutanoyl-CoA:[acyl-carrier-protein] transferase (rxn05358_c), EC 2.3.1.0
   2-Methylbutyryl-CoA + ACP ⇌ CoA + H+ + 2-methylbutyryl-ACP  (cytosol)
   Genes: 1590_._478_._peg_._1003

38. 4-methyl-3-oxo-hexanoyl-ACP:malonyl-[acyl-carrier-protein] C-acyltransferase (decarboxylating) (rxn05359_c), EC 2.3.1.0
   Malonyl-acyl-carrierprotein- + 2-methylbutyryl-ACP → CO2 + ACP + 4-methyl-3-oxo-hexanoyl-ACP  (cytosol)
   Genes: (1590_._478_._peg_._1001 or 1590_._478_._peg_._541) and 1590_._478_._peg_._1005

39. 2-methylpropionyl-CoA:[acyl-carrier-protein] transferase (rxn05408_c), EC 2.3.1.0
   Isobutyryl-CoA + ACP ⇌ CoA + H+ + isobutyryl-ACP  (cytosol)
   Genes: 1590_._478_._peg_._1003

40. 2-methylpropionyl-ACP:malonyl-[acyl-carrier-protein] C-acyltransferase (decarboxylating) (rxn05409_c), EC 2.3.1.0
   Malonyl-acyl-carrierprotein- + isobutyryl-ACP → CO2 + ACP + 4-methyl-3-oxo-pentanoyl-ACP  (cytosol)
   Genes: (1590_._478_._peg_._1001 or 1590_._478_._peg_._541) and 1590_._478_._peg_._1005

41. 14-methyl-hexa-decanoyl-ACP:[acyl-carrier-protein] transferase (rxn05452_c), EC 2.3.1.0
   CoA + 2 H+ + 14-methyl-hexa-decanoyl-ACP ⇌ fa12coa + ACP  (cytosol)
   Genes: 1590_._478_._peg_._1003

42. anteisoheptadecanoyl-glycerol-3-phosphate O-acyltransferase (rxn10206_c), EC 2.3.1.15
   Glycerol-3-phosphate + fa12coa → CoA + 1-anteisoheptadecanoyl-sn-glycerol 3-phosphate  (cytosol)

43. anteisoheptadecanoyl-1-acylglycerol-3-phosphate O-acyltransferase (rxn10215_c), EC 2.3.1.51
   fa12coa + 1-anteisoheptadecanoyl-sn-glycerol 3-phosphate → CoA + H+ + 1,2-dianteisoheptadecanoyl-sn-glycerol 3-phosphate  (cytosol)

44. anteisoheptadecanoyl-phosphatidate cytidylyltransferase (rxn10221_c), EC 2.7.7.41
   CTP + 1,2-dianteisoheptadecanoyl-sn-glycerol 3-phosphate ⇌ PPi + H+ + CDP-1,2-dianteisoheptadecanoylglycerol  (cytosol)
   Genes: 1590_._478_._peg_._2531

45. anteisoheptadecanoyl-CDPdiacylglycerol:sn-glycerol-3-phosphate 3-phosphatidyltransferase (rxn10260_c), EC 2.7.8.5
   Glycerol-3-phosphate + CDP-1,2-dianteisoheptadecanoylglycerol ⇌ CMP + Dianteisoheptadecanoylphosphatidylglycerophosphate  (cytosol)
   Genes: 1590_._478_._peg_._469

46. anteisoheptadecanoyl-Phosphatidylglycerophosphate phosphohydrolase (rxn10266_c), EC 3.1.3.27
   H2O + Dianteisoheptadecanoylphosphatidylglycerophosphate → Phosphate + H+ + Dianteisoheptadecanoylphosphatidylglycerol  (cytosol)

47. anteisoheptadecanoyl-cardiolipin synthase (rxn10338_c)
   2 Dianteisoheptadecanoylphosphatidylglycerol → Glycerol + Anteisoheptadecanoylcardiolipin (B. subtilis)  (cytosol)

48. Glycerophosphodiester phosphodiesterase (Glycerophosphoglycerol) (rxn08669_c), EC 3.1.4.46
   H2O + Glycerophosphoglycerol ⇌ H+ + Glycerol-3-phosphate + Glycerol  (cytosol)
   Genes: 1590_._478_._peg_._1725 or 1590_._478_._peg_._611 or 1590_._478_._peg_._812

49. isopentadecanoyl-CDPdiacylglycerol:sn-glycerol-3-phosphate 3-phosphatidyltransferase (rxn10262_c), EC 2.7.8.5
   Glycerol-3-phosphate + CDP-1,2-diisopentadecanoylglycerol ⇌ CMP + Diisopentadecanoylphosphatidylglycerophosphate  (cytosol)
   Genes: 1590_._478_._peg_._469

50. anteisopentadecanoyl-CDPdiacylglycerol:sn-glycerol-3-phosphate 3-phosphatidyltransferase (rxn10263_c), EC 2.7.8.5
   Glycerol-3-phosphate + CDP-1,2-dianteisopentadecanoylglycerol ⇌ CMP + Dianteisopentadecanoylphosphatidylglycerophosphate  (cytosol)
   Genes: 1590_._478_._peg_._469

51. Phosphatidylglycerol synthase (n-C16:0) (rxn09111_c), EC 2.7.8.5
   Glycerol-3-phosphate + CDP-1,2-dihexadecanoylglycerol ⇌ CMP + Phosphatidylglycerophosphate dihexadecanoyl  (cytosol)
   Genes: 1590_._478_._peg_._469

52. Phosphatidylglycerol synthase (n-C18:1) (rxn09114_c), EC 2.7.8.5
   Glycerol-3-phosphate + CDP-1,2-dioctadec-11-enoylglycerol ⇌ CMP + Phosphatidylglycerophosphate dioctadec-11-enoyl  (cytosol)
   Genes: 1590_._478_._peg_._469

53. isohexadecanoyl-CDPdiacylglycerol:sn-glycerol-3-phosphate 3-phosphatidyltransferase (rxn10264_c), EC 2.7.8.5
   Glycerol-3-phosphate + CDP-1,2-diisohexadecanoylglycerol ⇌ CMP + Diisohexadecanoylphosphatidylglycerophosphate  (cytosol)
   Genes: 1590_._478_._peg_._469

54. Phosphatidylglycerol synthase (n-C18:0) (rxn09113_c), EC 2.7.8.5
   Glycerol-3-phosphate + CDP-1,2-dioctadecanoylglycerol ⇌ CMP + Phosphatidylglycerophosphate dioctadecanoyl  (cytosol)
   Genes: 1590_._478_._peg_._469

55. Phosphatidylglycerol synthase (n-C14:1) (rxn09110_c), EC 2.7.8.5
   Glycerol-3-phosphate + CDP-1,2-ditetradec-7-enoylglycerol ⇌ CMP + Phosphatidylglycerophosphate ditetradec-7-enoyl  (cytosol)
   Genes: 1590_._478_._peg_._469

56. Phosphatidylglycerol synthase (n-C14:0) (rxn09109_c), EC 2.7.8.5
   Glycerol-3-phosphate + CDP-1,2-ditetradecanoylglycerol ⇌ CMP + Phosphatidylglycerophosphate ditetradecanoyl  (cytosol)
   Genes: 1590_._478_._peg_._469

57. isoheptadecanoyl-CDPdiacylglycerol:sn-glycerol-3-phosphate 3-phosphatidyltransferase (rxn10259_c), EC 2.7.8.5
   Glycerol-3-phosphate + CDP-1,2-diisoheptadecanoylglycerol ⇌ CMP + Diisoheptadecanoylphosphatidylglycerophosphate  (cytosol)
   Genes: 1590_._478_._peg_._469

58. isoheptadecanoyl-Phosphatidylglycerophosphate phosphohydrolase (rxn10265_c), EC 3.1.3.27
   H2O + Diisoheptadecanoylphosphatidylglycerophosphate → Phosphate + H+ + Diisoheptadecanoylphosphatidylglycerol  (cytosol)

59. isoheptadecanoyl-cardiolipin synthase (rxn10337_c)
   2 Diisoheptadecanoylphosphatidylglycerol → Glycerol + Isoheptadecanoylcardiolipin (B. subtilis)  (cytosol)

60. isotetradecanoyl-CDPdiacylglycerol:sn-glycerol-3-phosphate 3-phosphatidyltransferase (rxn10261_c), EC 2.7.8.5
   Glycerol-3-phosphate + CDP-1,2-diisotetradecanoylglycerol ⇌ CMP + Diisotetradecanoylphosphatidylglycerophosphate  (cytosol)
   Genes: 1590_._478_._peg_._469

61. Phosphatidylglycerol synthase (n-C12:0) (rxn09108_c), EC 2.7.8.5
   Glycerol-3-phosphate + CDP-1,2-didodecanoylglycerol ⇌ CMP + Phosphatidylglycerophosphate didodecanoyl  (cytosol)
   Genes: 1590_._478_._peg_._469

62. Phosphatidylglycerol synthase (n-C16:1) (rxn09112_c), EC 2.7.8.5
   Glycerol-3-phosphate + CDP-1,2-dihexadec-9-enoylglycerol ⇌ CMP + Phosphatidylglycerophosphate dihexadec-9-enoyl  (cytosol)
   Genes: 1590_._478_._peg_._469

63. isoheptadecanoyl-glycerol-3-phosphate O-acyltransferase (rxn10205_c), EC 2.3.1.15
   Glycerol-3-phosphate + fa11coa → CoA + 1-isoheptadecanoyl-sn-glycerol 3-phosphate  (cytosol)

64. isoheptadecanoyl-1-acylglycerol-3-phosphate O-acyltransferase (rxn10214_c), EC 2.3.1.51
   fa11coa + 1-isoheptadecanoyl-sn-glycerol 3-phosphate → CoA + H+ + 1,2-diisoheptadecanoyl-sn-glycerol 3-phosphate  (cytosol)

65. isoheptadecanoyl-phosphatidate cytidylyltransferase (rxn10220_c), EC 2.7.7.41
   CTP + 1,2-diisoheptadecanoyl-sn-glycerol 3-phosphate ⇌ PPi + H+ + CDP-1,2-diisoheptadecanoylglycerol  (cytosol)
   Genes: 1590_._478_._peg_._2531

66. isoheptadecanoyl-CDPdiacylglycerol-serine O-phosphatidyltransferase (rxn10226_c), EC 2.7.8.8
   L-Serine + CDP-1,2-diisoheptadecanoylglycerol → CMP + 2 H+ + Diisoheptadecanoylphosphatidylserine  (cytosol)

67. isoheptadecanoyl-phosphatidylserine decarboxylase (rxn10232_c), EC 4.1.1.65
   2 H+ + Diisoheptadecanoylphosphatidylserine → CO2 + Diisoheptadecanoylphosphatidylethanolamine  (cytosol)

68. isoheptadecanoyl-phosphatidic acid phosphatase (rxn10238_c), EC 3.1.3.4
   H2O + 1,2-diisoheptadecanoyl-sn-glycerol 3-phosphate → Phosphate + H+ + 1,2-Diisoheptadecanoyl-sn-glycerol  (cytosol)

69. isoheptadecanoyl-UDP-glucosyltransferase (monoglucosyl) (rxn10283_c)
   UDP-glucose + 1,2-Diisoheptadecanoyl-sn-glycerol → UDP + Monoglucosyl-1,2 diisoheptadecanoylglycerol  (cytosol)

70. isoheptadecanoyl-UDP-glucosyltransferase (diglucosyl) (rxn10274_c)
   UDP-glucose + Monoglucosyl-1,2 diisoheptadecanoylglycerol → UDP + Diglucosyl-1,2 diisoheptadecanoylglycerol  (cytosol)

71. isoheptadecanoyl-lipoteichoic acid synthesis (n=24), linked, unsubstituted (rxn10292_c), EC 2.7.8.12
   24 CDPglycerol + Diglucosyl-1,2 diisoheptadecanoylglycerol → 24 CMP + 24 H+ + Isoheptadecanoyllipoteichoic acid (n=24), linked, unsubstituted  (cytosol)

72. isoheptadecanoyl-lipoteichoic acid synthesis (n=24), linked, glucose substituted (rxn10301_c), EC 2.4.1.52
   24 UDP-glucose + Isoheptadecanoyllipoteichoic acid (n=24), linked, unsubstituted ⇌ 24 UDP + Isoheptadecanoyllipoteichoic acid (n=24), linked, glucose substituted  (cytosol)
   Genes: 1590_._478_._peg_._1529 or 1590_._478_._peg_._796 or 1590_._478_._peg_._797 or 1590_._478_._peg_._798

73. isoheptadecanoyl-lipoteichoic acid synthesis (n=24), unlinked, D-alanine substituted (rxn10319_c)
   24 ATP + 24 D-Alanine + Isoheptadecanoyllipoteichoic acid (n=24), linked, unsubstituted → 24 PPi + 24 AMP + 48 H+ + Isoheptadecanoyllipoteichoic acid (n=24), linked, D-alanine substituted  (cytosol)
   Genes: 1590_._478_._peg_._2498

74. isoheptadecanoyl-lipoteichoic acid synthesis (n=24), linked, N-acetylglucosamine substituted (rxn10310_c), EC 2.7.8.-
   24 UDP-N-acetylglucosamine + Isoheptadecanoyllipoteichoic acid (n=24), linked, unsubstituted → 24 UDP + Isoheptadecanoyllipoteichoic acid (n=24), linked, N-acetyl-D-glucosamine  (cytosol)

75. Lysophospholipase L2 (2-acylglycerophosphotidate, n-C18:0) (rxn08822_c), EC 3.1.1.5
   2 H+ + Glycerol-3-phosphate + ocdca → H2O + 2-octadecanoyl-sn-glycerol 3-phosphate  (cytosol)

76. Phospholipase A1 (phosphatidate, n-C18:0) (periplasm) (rxn09128_c), EC 3.1.1.32
   H+ + ocdca + 2-octadecanoyl-sn-glycerol 3-phosphate → H2O + 1,2-dioctadecanoyl-sn-glycerol 3-phosphate  (cytosol)

77. CDP-diacylglycerol synthetase (n-C18:0) (rxn08311_c), EC 2.7.7.41
   CTP + 1,2-dioctadecanoyl-sn-glycerol 3-phosphate ⇌ PPi + H+ + CDP-1,2-dioctadecanoylglycerol  (cytosol)
   Genes: 1590_._478_._peg_._2531

78. Phosphatidate phosphatase (n-C18:0) (rxn09067_c), EC 3.1.3.4
   H2O + 1,2-dioctadecanoyl-sn-glycerol 3-phosphate → Phosphate + H+ + 1,2-Diacyl-sn-glycerol dioctadecanoyl  (cytosol)

79. stearoyl-UDP-glucosyltransferase (monoglucosyl) (rxn10282_c)
   UDP-glucose + 1,2-Diacyl-sn-glycerol dioctadecanoyl → UDP + Monoglucosyl-1,2 distearoylglycerol  (cytosol)

80. stearoyl-UDP-glucosyltransferase (diglucosyl) (rxn10273_c)
   UDP-glucose + Monoglucosyl-1,2 distearoylglycerol → UDP + Diglucosyl-1,2 distearoylglycerol  (cytosol)

81. stearoyl-lipoteichoic acid synthesis (n=24), linked, unsubstituted (rxn10291_c), EC 2.7.8.12
   24 CDPglycerol + Diglucosyl-1,2 distearoylglycerol → 24 CMP + 24 H+ + Stearoyllipoteichoic acid (n=24), linked, unsubstituted  (cytosol)

82. stearoyl-lipoteichoic acid synthesis (n=24), linked, glucose substituted (rxn10300_c), EC 2.4.1.52
   24 UDP-glucose + Stearoyllipoteichoic acid (n=24), linked, unsubstituted ⇌ 24 UDP + Stearoyllipoteichoic acid (n=24), linked, glucose substituted  (cytosol)
   Genes: 1590_._478_._peg_._1529 or 1590_._478_._peg_._796 or 1590_._478_._peg_._797 or 1590_._478_._peg_._798

83. stearoyl-lipoteichoic acid synthesis (n=24), unlinked, D-alanine substituted (rxn10318_c)
   24 ATP + 24 D-Alanine + Stearoyllipoteichoic acid (n=24), linked, unsubstituted → 24 PPi + 24 AMP + 48 H+ + Stearoyllipoteichoic acid (n=24), linked, D-alanine substituted  (cytosol)
   Genes: 1590_._478_._peg_._2498

84. stearoyl-lipoteichoic acid synthesis (n=24), linked, N-acetylglucosamine substituted (rxn10309_c), EC 2.7.8.-
   24 UDP-N-acetylglucosamine + Stearoyllipoteichoic acid (n=24), linked, unsubstituted → 24 UDP + Stearoyllipoteichoic acid (n=24), linked, N-acetyl-D-glucosamine  (cytosol)

85. anteisoheptadecanoyl-CDPdiacylglycerol-serine O-phosphatidyltransferase (rxn10227_c), EC 2.7.8.8
   L-Serine + CDP-1,2-dianteisoheptadecanoylglycerol → CMP + 2 H+ + Dianteisoheptadecanoylphosphatidylserine  (cytosol)

86. anteisoheptadecanoyl-phosphatidylserine decarboxylase (rxn10233_c), EC 4.1.1.65
   2 H+ + Dianteisoheptadecanoylphosphatidylserine → CO2 + Dianteisoheptadecanoylphosphatidylethanolamine  (cytosol)

87. anteisoheptadecanoyl-phosphatidic acid phosphatase (rxn10239_c), EC 3.1.3.4
   H2O + 1,2-dianteisoheptadecanoyl-sn-glycerol 3-phosphate → Phosphate + H+ + 1,2-Dianteisoheptadecanoyl-sn-glycerol  (cytosol)

88. anteisoheptadecanoyl-UDP-glucosyltransferase (monoglucosyl) (rxn10284_c)
   UDP-glucose + 1,2-Dianteisoheptadecanoyl-sn-glycerol → UDP + Monoglucosyl-1,2 dianteisoheptadecanoylglycerol  (cytosol)

89. anteisoheptadecanoyl-UDP-glucosyltransferase (diglucosyl) (rxn10275_c)
   UDP-glucose + Monoglucosyl-1,2 dianteisoheptadecanoylglycerol → UDP + Diglucosyl-1,2 dianteisoheptadecanoylglycerol  (cytosol)

90. anteisoheptadecanoyl-lipoteichoic acid synthesis (n=24), linked, unsubstituted (rxn10293_c), EC 2.7.8.12
   24 CDPglycerol + Diglucosyl-1,2 dianteisoheptadecanoylglycerol → 24 CMP + 24 H+ + Anteisoheptadecanoyllipoteichoic acid (n=24), linked, unsubstituted  (cytosol)

91. anteisoheptadecanoyl-lipoteichoic acid synthesis (n=24), linked, glucose substituted (rxn10302_c), EC 2.4.1.52
   24 UDP-glucose + Anteisoheptadecanoyllipoteichoic acid (n=24), linked, unsubstituted ⇌ 24 UDP + Anteisoheptadecanoyllipoteichoic acid (n=24), linked, glucose substituted  (cytosol)
   Genes: 1590_._478_._peg_._1529 or 1590_._478_._peg_._796 or 1590_._478_._peg_._797 or 1590_._478_._peg_._798

92. anteisoheptadecanoyl-lipoteichoic acid synthesis (n=24), unlinked, D-alanine substituted (rxn10320_c)
   24 ATP + 24 D-Alanine + Anteisoheptadecanoyllipoteichoic acid (n=24), linked, unsubstituted → 24 PPi + 24 AMP + 48 H+ + Anteisoheptadecanoyllipoteichoic acid (n=24), linked, D-alanine substituted  (cytosol)
   Genes: 1590_._478_._peg_._2498

93. anteisoheptadecanoyl-lipoteichoic acid synthesis (n=24), linked, N-acetylglucosamine substituted (rxn10311_c), EC 2.7.8.-
   24 UDP-N-acetylglucosamine + Anteisoheptadecanoyllipoteichoic acid (n=24), linked, unsubstituted → 24 UDP + Anteisoheptadecanoyllipoteichoic acid (n=24), linked, N-acetyl-D-glucosamine  (cytosol)

94. 12-methyl-tetra-decanoyl-ACP:[acyl-carrier-protein] transferase (rxn05451_c), EC 2.3.1.0
   CoA + 2 H+ + 12-methyl-tetra-decanoyl-ACP ⇌ fa4coa + ACP  (cytosol)
   Genes: 1590_._478_._peg_._1003

95. 12-methyl-tridecanoyl-ACP:[acyl-carrier-protein] transferase (rxn05455_c), EC 2.3.1.0
   CoA + 2 H+ + 12-methyl-tridecanoyl-ACP ⇌ fa1coa + ACP  (cytosol)
   Genes: 1590_._478_._peg_._1003

96. 15-methyl-hexa-decanoyl-ACP:[acyl-carrier-protein] transferase (rxn05454_c), EC 2.3.1.0
   CoA + 2 H+ + 15-methyl-hexa-decanoyl-ACP ⇌ fa11coa + ACP  (cytosol)
   Genes: 1590_._478_._peg_._1003

97. 14-methyl-pentadecanoyl-ACP:[acyl-carrier-protein] transferase (rxn05456_c), EC 2.3.1.0
   CoA + 2 H+ + 14-methyl-pentadecanoyl-ACP ⇌ fa6coa + ACP  (cytosol)
   Genes: 1590_._478_._peg_._1003

98. 3-methylbutanoyl-CoA:[acyl-carrier-protein] transferase (rxn05383_c), EC 2.3.1.0
   Isovaleryl-CoA + ACP ⇌ CoA + H+ + isovaleryl-ACP  (cytosol)
   Genes: 1590_._478_._peg_._1003

99. 3-methylbutanoyl-ACP:malonyl-[acyl-carrier-protein] C-acyltransferase (decarboxylating) (rxn05384_c), EC 2.3.1.0
   Malonyl-acyl-carrierprotein- + isovaleryl-ACP → CO2 + ACP + 5-methyl-3-oxo-hexanoyl-ACP  (cytosol)
   Genes: (1590_._478_._peg_._1001 or 1590_._478_._peg_._541) and 1590_._478_._peg_._1005

100. 5-methyl-3-oxo-hexanoyl-ACP:NADP+ oxidoreductase (rxn05385_c), EC 1.1.1.0
   NADPH + H+ + 5-methyl-3-oxo-hexanoyl-ACP → NADP + 5-methyl-3-hydroxy-hexanoyl-ACP  (cytosol)

101. 5-methyl-3-hydroxy-hexanoyl-ACP hydro-lyase (rxn05386_c), EC 4.2.1.0
   5-methyl-3-hydroxy-hexanoyl-ACP → H2O + 5-methyl-trans-hex-2-enoyl-ACP  (cytosol)

102. 5-methyl-trans-hex-2-enoyl-ACP:NAD+ oxidoreductase (A-specific) (rxn05439_c), EC 1.3.1.0
   NADH + H+ + 5-methyl-trans-hex-2-enoyl-ACP → NAD + 5-methyl-hexanoyl-ACP  (cytosol)
   Genes: 1590_._478_._peg_._1011

103. 5-methyl-hexanoyl-ACP:malonyl-[acyl-carrier-protein] C-acyltransferase (decarboxylating) (rxn05388_c), EC 2.3.1.0
   Malonyl-acyl-carrierprotein- + 5-methyl-hexanoyl-ACP → CO2 + ACP + 7-methyl-3-oxo-octanoyl-ACP  (cytosol)
   Genes: (1590_._478_._peg_._1001 or 1590_._478_._peg_._541) and 1590_._478_._peg_._1005

104. 7-methyl-3-oxo-octanoyl-ACP:NADP+ oxidoreductase (rxn05389_c), EC 1.1.1.0
   NADPH + H+ + 7-methyl-3-oxo-octanoyl-ACP → NADP + 7-methyl-3-hydroxy-octanoyl-ACP  (cytosol)

105. 7-methyl-3-hydroxy-octanoyl-ACP hydro-lyase (rxn05390_c), EC 4.2.1.0
   7-methyl-3-hydroxy-octanoyl-ACP → H2O + 7-methyl-trans-oct-2-enoyl-ACP  (cytosol)

106. 7-methyl-trans-oct-2-enoyl-ACP:NAD+ oxidoreductase (A-specific) (rxn05440_c), EC 1.3.1.0
   NADH + H+ + 7-methyl-trans-oct-2-enoyl-ACP → NAD + 7-methyl-octanoyl-ACP  (cytosol)
   Genes: 1590_._478_._peg_._1011

107. 7-methyl-octanoyl-ACP:malonyl-[acyl-carrier-protein] C-acyltransferase (decarboxylating) (rxn05392_c), EC 2.3.1.0
   Malonyl-acyl-carrierprotein- + 7-methyl-octanoyl-ACP → CO2 + ACP + 9-methyl-3-oxo-decanoyl-ACP  (cytosol)
   Genes: (1590_._478_._peg_._1001 or 1590_._478_._peg_._541) and 1590_._478_._peg_._1005

108. 9-methyl-3-oxo-decanoyl-ACP:NADP+ oxidoreductase (rxn05393_c), EC 1.1.1.0
   NADPH + H+ + 9-methyl-3-oxo-decanoyl-ACP → NADP + 9-methyl-3-hydroxy-decanoyl-ACP  (cytosol)

109. 9-methyl-3-hydroxy-decanoyl-ACP hydro-lyase (rxn05394_c), EC 4.2.1.0
   9-methyl-3-hydroxy-decanoyl-ACP → H2O + 9-methyl-trans-dec-2-enoyl-ACP  (cytosol)

110. 9-methyl-trans-dec-2-enoyl-ACP:NAD+ oxidoreductase (A-specific) (rxn05441_c), EC 1.3.1.0
   NADH + H+ + 9-methyl-trans-dec-2-enoyl-ACP → NAD + 9-methyl-decanoyl-ACP  (cytosol)
   Genes: 1590_._478_._peg_._1011

111. 9-methyl-decanoyl-ACP:malonyl-[acyl-carrier-protein] C-acyltransferase (decarboxylating) (rxn05396_c), EC 2.3.1.0
   Malonyl-acyl-carrierprotein- + 9-methyl-decanoyl-ACP → CO2 + ACP + 11-methyl-3-oxo-dodecanoyl-ACP  (cytosol)
   Genes: (1590_._478_._peg_._1001 or 1590_._478_._peg_._541) and 1590_._478_._peg_._1005

112. 11-methyl-3-oxo-dodecanoyl-ACP:NADP+ oxidoreductase (rxn05397_c), EC 1.1.1.0
   NADPH + H+ + 11-methyl-3-oxo-dodecanoyl-ACP → NADP + 11-methyl-3-hydroxy-dodecanoyl-ACP  (cytosol)

113. 11-methyl-3-hydroxy-dodecanoyl-ACP hydro-lyase (rxn05398_c), EC 4.2.1.0
   11-methyl-3-hydroxy-dodecanoyl-ACP → H2O + 11-methyl-trans-dodec-2-enoyl-ACP  (cytosol)

114. 11-methyl-trans-dodec-2-enoyl-ACP:NAD+ oxidoreductase (A-specific) (rxn05442_c), EC 1.3.1.0
   NADH + H+ + 11-methyl-trans-dodec-2-enoyl-ACP → NAD + 11-methyl-dodecanoyl-ACP  (cytosol)
   Genes: 1590_._478_._peg_._1011

115. 11-methyl-dodecanoyl-ACP:malonyl-[acyl-carrier-protein] C-acyltransferase (decarboxylating) (rxn05400_c), EC 2.3.1.0
   Malonyl-acyl-carrierprotein- + 11-methyl-dodecanoyl-ACP → CO2 + ACP + 13-methyl-3-oxo-tetra-decanoyl-ACP  (cytosol)
   Genes: (1590_._478_._peg_._1001 or 1590_._478_._peg_._541) and 1590_._478_._peg_._1005

116. 13-methyl-3-oxo-tetra-decanoyl-ACP:NADP+ oxidoreductase (rxn05401_c), EC 1.1.1.0
   NADPH + H+ + 13-methyl-3-oxo-tetra-decanoyl-ACP → NADP + 13-methyl-3-hydroxy-tetra-decanoyl-ACP  (cytosol)

117. 13-methyl-3-hydroxy-tetra-decanoyl-ACP hydro-lyase (rxn05402_c), EC 4.2.1.0
   13-methyl-3-hydroxy-tetra-decanoyl-ACP → H2O + 13-methyl-trans-tetra-dec-2-enoyl-ACP  (cytosol)

118. 13-methyl-trans-tetra-dec-2-enoyl-ACP:NAD+ oxidoreductase (A-specific) (rxn05443_c), EC 1.3.1.0
   NADH + H+ + 13-methyl-trans-tetra-dec-2-enoyl-ACP → NAD + 13-methyl-tetra-decanoyl-ACP  (cytosol)
   Genes: 1590_._478_._peg_._1011

119. 13-methyl-tetra-decanoyl-ACP:malonyl-[acyl-carrier-protein] C-acyltransferase (decarboxylating) (rxn05404_c), EC 2.3.1.0
   Malonyl-acyl-carrierprotein- + 13-methyl-tetra-decanoyl-ACP → CO2 + ACP + 15-methyl-3-oxo-hexa-decanoyl-ACP  (cytosol)
   Genes: (1590_._478_._peg_._1001 or 1590_._478_._peg_._541) and 1590_._478_._peg_._1005

120. 15-methyl-3-oxo-hexa-decanoyl-ACP:NADP+ oxidoreductase (rxn05405_c), EC 1.1.1.0
   NADPH + H+ + 15-methyl-3-oxo-hexa-decanoyl-ACP → NADP + 15-methyl-3-hydroxy-hexa-decanoyl-ACP  (cytosol)

121. 15-methyl-3-hydroxy-hexa-decanoyl-ACP hydro-lyase (rxn05406_c), EC 4.2.1.0
   15-methyl-3-hydroxy-hexa-decanoyl-ACP → H2O + 15-methyl-trans-hexa-dec-2-enoyl-ACP  (cytosol)

122. 15-methyl-trans-hexa-dec-2-enoyl-ACP:NAD+ oxidoreductase (A-specific) (rxn05444_c), EC 1.3.1.0
   NADH + H+ + 15-methyl-trans-hexa-dec-2-enoyl-ACP → NAD + 15-methyl-hexa-decanoyl-ACP  (cytosol)
   Genes: 1590_._478_._peg_._1011

123. 4-methyl-3-oxo-hexanoyl-ACP:NADP+ oxidoreductase (rxn05360_c), EC 1.1.1.0
   NADPH + H+ + 4-methyl-3-oxo-hexanoyl-ACP → NADP + 4-methyl-3-hydroxy-hexanoyl-ACP  (cytosol)

124. 4-methyl-3-hydroxy-hexanoyl-ACP hydro-lyase (rxn05361_c), EC 4.2.1.0
   4-methyl-3-hydroxy-hexanoyl-ACP → H2O + 4-methyl-trans-hex-2-enoyl-ACP  (cytosol)

125. 4-methyl-trans-hex-2-enoyl-ACP:NAD+ oxidoreductase (A-specific) (rxn05433_c), EC 1.3.1.0
   NADH + H+ + 4-methyl-trans-hex-2-enoyl-ACP → NAD + 4-methyl-hexanoyl-ACP  (cytosol)
   Genes: 1590_._478_._peg_._1011

126. 4-methyl-hexanoyl-ACP:malonyl-[acyl-carrier-protein] C-acyltransferase (decarboxylating) (rxn05363_c), EC 2.3.1.0
   Malonyl-acyl-carrierprotein- + 4-methyl-hexanoyl-ACP → CO2 + ACP + 6-methyl-3-oxo-octanoyl-ACP  (cytosol)
   Genes: (1590_._478_._peg_._1001 or 1590_._478_._peg_._541) and 1590_._478_._peg_._1005

127. 6-methyl-3-oxo-octanoyl-ACP:NADP+ oxidoreductase (rxn05364_c), EC 1.1.1.0
   NADPH + H+ + 6-methyl-3-oxo-octanoyl-ACP → NADP + 6-methyl-3-hydroxy-octanoyl-ACP  (cytosol)

128. 6-methyl-3-hydroxy-octanoyl-ACP hydro-lyase (rxn05365_c), EC 4.2.1.0
   6-methyl-3-hydroxy-octanoyl-ACP → H2O + 6-methyl-trans-oct-2-enoyl-ACP  (cytosol)

129. 6-methyl-trans-oct-2-enoyl-ACP:NAD+ oxidoreductase (A-specific) (rxn05434_c), EC 1.3.1.0
   NADH + H+ + 6-methyl-trans-oct-2-enoyl-ACP → NAD + 6-methyl-octanoyl-ACP  (cytosol)
   Genes: 1590_._478_._peg_._1011

130. 6-methyl-octanoyl-ACP:malonyl-[acyl-carrier-protein] C-acyltransferase (decarboxylating) (rxn05367_c), EC 2.3.1.0
   Malonyl-acyl-carrierprotein- + 6-methyl-octanoyl-ACP → CO2 + ACP + 8-methyl-3-oxo-decanoyl-ACP  (cytosol)
   Genes: (1590_._478_._peg_._1001 or 1590_._478_._peg_._541) and 1590_._478_._peg_._1005

131. 8-methyl-3-oxo-decanoyl-ACP:NADP+ oxidoreductase (rxn05368_c), EC 1.1.1.0
   NADPH + H+ + 8-methyl-3-oxo-decanoyl-ACP → NADP + 8-methyl-3-hydroxy-decanoyl-ACP  (cytosol)

132. 8-methyl-3-hydroxy-decanoyl-ACP hydro-lyase (rxn05369_c), EC 4.2.1.0
   8-methyl-3-hydroxy-decanoyl-ACP → H2O + 8-methyl-trans-dec-2-enoyl-ACP  (cytosol)

133. 8-methyl-trans-dec-2-enoyl-ACP:NAD+ oxidoreductase (A-specific) (rxn05435_c), EC 1.3.1.0
   NADH + H+ + 8-methyl-trans-dec-2-enoyl-ACP → NAD + 8-methyl-decanoyl-ACP  (cytosol)
   Genes: 1590_._478_._peg_._1011

134. 8-methyl-decanoyl-ACP:malonyl-[acyl-carrier-protein] C-acyltransferase (decarboxylating) (rxn05371_c), EC 2.3.1.0
   Malonyl-acyl-carrierprotein- + 8-methyl-decanoyl-ACP → CO2 + ACP + 10-methyl-3-oxo-dodecanoyl-ACP  (cytosol)
   Genes: (1590_._478_._peg_._1001 or 1590_._478_._peg_._541) and 1590_._478_._peg_._1005

135. 10-methyl-3-oxo-dodecanoyl-ACP:NADP+ oxidoreductase (rxn05372_c), EC 1.1.1.0
   NADPH + H+ + 10-methyl-3-oxo-dodecanoyl-ACP → NADP + 10-methyl-3-hydroxy-dodecanoyl-ACP  (cytosol)

136. 10-methyl-3-hydroxy-dodecanoyl-ACP hydro-lyase (rxn05373_c), EC 4.2.1.0
   10-methyl-3-hydroxy-dodecanoyl-ACP → H2O + 10-methyl-trans-dodec-2-enoyl-ACP  (cytosol)

137. 10-methyl-trans-dodec-2-enoyl-ACP:NAD+ oxidoreductase (A-specific) (rxn05436_c), EC 1.3.1.0
   NADH + H+ + 10-methyl-trans-dodec-2-enoyl-ACP → NAD + 10-methyl-dodecanoyl-ACP  (cytosol)
   Genes: 1590_._478_._peg_._1011

138. 10-methyl-dodecanoyl-ACP:malonyl-[acyl-carrier-protein] C-acyltransferase (decarboxylating) (rxn05375_c), EC 2.3.1.0
   Malonyl-acyl-carrierprotein- + 10-methyl-dodecanoyl-ACP → CO2 + ACP + 12-methyl-3-oxo-tetra-decanoyl-ACP  (cytosol)
   Genes: (1590_._478_._peg_._1001 or 1590_._478_._peg_._541) and 1590_._478_._peg_._1005

139. 12-methyl-3-oxo-tetra-decanoyl-ACP:NADP+ oxidoreductase (rxn05376_c), EC 1.1.1.0
   NADPH + H+ + 12-methyl-3-oxo-tetra-decanoyl-ACP → NADP + 12-methyl-3-hydroxy-tetra-decanoyl-ACP  (cytosol)